Tetrahydrobiopterin metabolism in Streptococcus agalactiae ILRI112
Subsystem of AGORA2 Streptococcus agalactiae ILRI112, a genome-scale metabolic model of Streptococcus agalactiae ILRI112, version 2.01. It holds 3 reactions and 3 genes.

- 6,7-dihydrobiopterin + proton + Nicotinamide adenine dinucleotide - reduced => Nicotinamide adenine dinucleotide + 5,6,7,8-tetrahydrobiopterin in the cytosol. 6, 7-Dihydropteridine Reductase (EC 1.5.1.34), encoded by SAIL_15380 or SAIL_13370.
- GTP + Water => 7,8-dihydroneopterin 3-triphosphate(4-) + Formate + proton in the cytosol. GTP Cyclohydrolase I (EC 3.5.4.16), encoded by 1318615.3.1137_1.peg.
- 6,7-dihydrobiopterin + proton + Nicotinamide adenine dinucleotide phosphate - reduced => Nicotinamide adenine dinucleotide phosphate + 5,6,7,8-tetrahydrobiopterin in the cytosol. NADPH:6, 7-Dihydropteridine Oxidoreductase Ec:1.5.1.34, encoded by SAIL_15380 or SAIL_13370.